A KEGG organism pathway
Organism: Shigella flexneri 8401 (serotype 5b) (Prokaryotes > Bacteria > Enterobacteria > Shigella) (part 7 of 9)
Genes are placed on KEGG's reference pathway by orthology. The organism may not use every step.

Further reactions:
  2-Methylprop-2-enoyl-CoA <=> (S)-3-Hydroxyisobutyryl-CoA. 2-Methylprop-2-enoyl-CoA + H2O <=> (S)-3-Hydroxyisobutyryl-CoA (R04224, EC 4.2.1.17). Catalysed by 3-hydroxyacyl-CoA dehydrogenase / enoyl-CoA hydratase / 3-hydroxybutyryl-CoA epimerase: SFV_2409; 3-hydroxyacyl-CoA dehydrogenase / enoyl-CoA hydratase / 3-hydroxybutyryl-CoA epimerase / enoyl-CoA isomerase: fadB.
  (S)-Methylmalonate semialdehyde <=> L-3-Aminoisobutanoate. L-3-Aminoisobutanoate + 2-Oxoglutarate <=> (S)-Methylmalonate semialdehyde + L-Glutamate (R04188, EC 2.6.1.22). Catalysed by 4-aminobutyrate aminotransferase / (S)-3-amino-2-methylpropionate transaminase / 5-aminovalerate transaminase: gabT.
  (9Z,12Z,15Z)-Octadecatrienoic acid <=> Phosphatidylcholine. Phosphatidylcholine + H2O <=> 1-Acyl-sn-glycero-3-phosphocholine + (9Z,12Z,15Z)-Octadecatrienoic acid (R07859, EC 3.1.1.4). Catalysed by phospholipase A1/A2: pldA (SFV_3677).
  (9Z,12Z,15Z)-Octadecatrienoic acid <=> Phosphatidylcholine. Phosphatidylcholine + H2O <=> 2-Acyl-sn-glycero-3-phosphocholine + (9Z,12Z,15Z)-Octadecatrienoic acid (R07860, EC 3.1.1.32). Catalysed by phospholipase A1/A2: pldA.
  D-Phenylalanine <=> Phenylpyruvate. D-Phenylalanine + H2O + Quinone <=> Phenylpyruvate + Ammonia + Hydroquinone (R01374, EC 1.4.5.1). Catalysed by D-amino-acid dehydrogenase: dadA (SFV_1196).
  L-Phenylalanine <=> N-Acetyl-L-phenylalanine. Acetyl-CoA + L-Phenylalanine <=> CoA + N-Acetyl-L-phenylalanine (R00693, EC 2.3.1.53). Catalysed by L-phenylalanine/L-methionine N-acetyltransferase: yhhY (SFV_3449).
  L-Phenylalanine <=> 2-Phenylacetamide. L-Phenylalanine + Oxygen <=> 2-Phenylacetamide + CO2 (R00698, EC 1.11.1.21). Catalysed by catalase-peroxidase: katG (SFV_4012).
  4-Hydroxyphenylacetate <=> 3,4-Dihydroxyphenylacetate. 4-Hydroxyphenylacetate + Oxygen + NADH + H+ <=> 3,4-Dihydroxyphenylacetate + NAD+ + H2O (R02698, EC 1.14.14.9). Catalysed by flavin reductase (NADH): hpaC.
  Mandelonitrile <=> Prunasin. Prunasin + H2O <=> Mandelonitrile + D-Glucose (R02558, EC 3.2.1.21). Catalysed by beta-glucosidase: bglX (SFV_2208).
  Prunasin <=> Amygdalin. Prunasin + D-Glucose <=> Amygdalin + H2O (R02985, EC 3.2.1.21). Catalysed by beta-glucosidase: bglX.
  Quercetin <=> Isoquercitrin. Isoquercitrin + H2O <=> Quercetin + beta-D-Glucose (R13065, EC 3.2.1.21). Catalysed by beta-glucosidase: bglX.
  4-Coumaryl alcohol <=> p-Hydroxyphenyl lignin (R04007, EC 1.11.1.21). Catalysed by catalase-peroxidase: katG.
  Coniferyl alcohol <=> Guaiacyl lignin (R02596, EC 1.11.1.21). Catalysed by catalase-peroxidase: katG.
  Sinapyl alcohol <=> Syringyl lignin (R03919, EC 1.11.1.21). Catalysed by catalase-peroxidase: katG.
  Itaconate <=> Itaconyl-CoA. ATP + Itaconate + CoA <=> ADP + Orthophosphate + Itaconyl-CoA (R02404, EC 6.2.1.5). Catalysed by succinyl-CoA synthetase alpha subunit: sucD; succinyl-CoA synthetase beta subunit: sucC.
  Glycerone phosphate <=> Methylglyoxal. Glycerone phosphate <=> Methylglyoxal + Orthophosphate (R01016, EC 4.2.3.3). Catalysed by methylglyoxal synthase: mgsA (SFV_0973).
  D-Ribulose 5-phosphate <=> D-Ribulose. ATP + D-Ribulose <=> ADP + D-Ribulose 5-phosphate (R01526, EC 2.7.1.16). Catalysed by L-ribulokinase: araB (SFV_0055).
  GTP <=> GMP. GTP + H2O <=> GMP + Diphosphate (R00426, EC 3.6.1.9). Catalysed by nucleoside triphosphate diphosphatase: mazG.
  GTP <=> Guanosine 3'-diphosphate 5'-triphosphate. ATP + GTP <=> AMP + Guanosine 3'-diphosphate 5'-triphosphate (R00429, EC 2.7.6.5). Catalysed by GTP pyrophosphokinase: relA (SFV_2673); GTP diphosphokinase / guanosine-3',5'-bis(diphosphate) 3'-diphosphatase: spoT (SFV_3879).
  Guanosine 3'-diphosphate 5'-triphosphate <=> Guanosine 3',5'-bis(diphosphate). Guanosine 3'-diphosphate 5'-triphosphate + H2O <=> Guanosine 3',5'-bis(diphosphate) + Orthophosphate (R03409, EC 3.6.1.11, 3.6.1.40). Catalysed by exopolyphosphatase / guanosine-5'-triphosphate,3'-diphosphate pyrophosphatase: ppx (SFV_2547), gppA (SFV_3725).
  Guanosine 3',5'-bis(diphosphate) <=> GDP. Guanosine 3',5'-bis(diphosphate) + H2O <=> GDP + Diphosphate (R00336, EC 3.1.7.2). Catalysed by GTP diphosphokinase / guanosine-3',5'-bis(diphosphate) 3'-diphosphatase: spoT.
  GDP <=> GTP. GTP + Pyruvate <=> GDP + Phosphoenolpyruvate (R00430, EC 2.7.1.40). Catalysed by pyruvate kinase: pykF, pykA.
  GTP <=> 3',5'-Cyclic GMP. GTP <=> 3',5'-Cyclic GMP + Diphosphate (R00434, EC 4.6.1.1). Catalysed by adenylate cyclase, class 1: cyaA (SFV_3696).
  GMP <=> Guanosine. ATP + Guanosine <=> ADP + GMP (R01228, EC 2.7.1.73). Catalysed by inosine kinase: gsk (SFV_0450).
  Guanine <=> GMP. GMP + Diphosphate <=> Guanine + 5-Phospho-alpha-D-ribose 1-diphosphate (R01229, EC 2.4.2.22, 2.4.2.8). Catalysed by hypoxanthine phosphoribosyltransferase: hpt (SFV_0116); xanthine phosphoribosyltransferase: gpt (SFV_0292).
  Xanthine <=> Xanthosine 5'-phosphate. Xanthosine 5'-phosphate + Diphosphate <=> Xanthine + 5-Phospho-alpha-D-ribose 1-diphosphate (R02142, EC 2.4.2.22, 2.4.2.8). Catalysed by hypoxanthine phosphoribosyltransferase: hpt; xanthine phosphoribosyltransferase: gpt.
  Xanthosine 5'-phosphate <=> Xanthosine. Xanthosine 5'-phosphate + H2O <=> Xanthosine + Orthophosphate (R02719, EC 3.1.3.5). Catalysed by 5'-nucleotidase: nagD; 5'/3'-nucleotidase: surE.
  Xanthosine <=> Xanthine. Xanthosine + Orthophosphate <=> Xanthine + alpha-D-Ribose 1-phosphate (R02297, EC 2.4.2.1). Catalysed by purine-nucleoside phosphorylase: deoD; purine/pyrimidine-nucleoside phosphorylase: yaiE.
  dGTP <=> dGMP. dGTP + H2O <=> dGMP + Diphosphate (R01855, EC 3.6.1.-). Catalysed by XTP/dITP diphosphohydrolase: yggV (SFV_3008).
  dGTP <=> Deoxyguanosine. dGTP + H2O <=> Deoxyguanosine + Triphosphate (R01856, EC 3.1.5.1). Catalysed by dGTPase: dgt (SFV_0145).
  Deoxyguanosine <=> dGMP. dGMP + H2O <=> Deoxyguanosine + Orthophosphate (R01968, EC 3.1.3.5, 3.1.3.89). Catalysed by 5'-nucleotidase: nagD; 5'/3'-nucleotidase: surE; 5'-deoxynucleotidase: SFV_2358.
  Deoxyguanosine <=> Guanine. Deoxyguanosine + Orthophosphate <=> Guanine + 2-Deoxy-D-ribose 1-phosphate (R01969, EC 2.4.2.1). Catalysed by purine-nucleoside phosphorylase: deoD.
  GTP <=> dGTP. GTP + Formate <=> dGTP + CO2 + H2O (R11633, EC 1.1.98.6). Catalysed by ribonucleoside-triphosphate reductase (formate): nrdD (SFV_4253).
  Dihydrofolate <=> Folate. Dihydrofolate + NAD+ <=> Folate + NADH + H+ (R02235, EC 1.5.1.3). Catalysed by dihydrofolate reductase: folA.
  Folate <=> Tetrahydrofolate. Tetrahydrofolate + 2 NAD+ <=> Folate + 2 NADH + 2 H+ (R00937, EC 1.5.1.3). Catalysed by dihydrofolate reductase: folA.
  Tetrahydrofolate <=> 10-Formyltetrahydrofolate. 10-Formyltetrahydrofolate + H2O <=> Formate + Tetrahydrofolate (R00944, EC 3.5.1.10). Catalysed by formyltetrahydrofolate deformylase: purU (SFV_1245).
  Folinic acid <=> 5,10-Methenyltetrahydrofolate. ATP + Folinic acid + H+ <=> ADP + Orthophosphate + 5,10-Methenyltetrahydrofolate (R02301, EC 6.3.3.2). Catalysed by 5-formyltetrahydrofolate cyclo-ligase: ygfA (SFV_2959).
  Tetrahydrofolate <=> 10-Formyltetrahydrofolate. L-Methionyl-tRNA + 10-Formyltetrahydrofolate <=> Tetrahydrofolate + N-Formylmethionyl-tRNA (R03940, EC 2.1.2.9). Catalysed by methionyl-tRNA formyltransferase: fmt (SFV_3307).
  Tetrahydrofolate <=> 5,10-Methenyltetrahydrofolate. 5'-Phosphoribosylglycinamide + 5,10-Methenyltetrahydrofolate + H2O <=> 5'-Phosphoribosyl-N-formylglycinamide + Tetrahydrofolate (R04326, EC 2.1.2.2). Catalysed by phosphoribosylglycinamide formyltransferase 1: purN.
  Folate <=> Tetrahydrofolate. Tetrahydrofolate + 2 NADP+ <=> Folate + 2 NADPH + 2 H+ (R00940, EC 1.5.1.3). Catalysed by dihydrofolate reductase: folA.
  Dihydrofolate <=> Folate. Dihydrofolate + NADP+ <=> Folate + NADPH + H+ (R02236, EC 1.5.1.3). Catalysed by dihydrofolate reductase: folA.
  Hydrogen sulfide <=> Thiosulfate. Thiosulfate + Menaquinol <=> Sulfite + Hydrogen sulfide + Menaquinone (R10149, EC 1.8.5.5). Catalysed by thiosulfate reductase cytochrome b subunit: ydhU (SFV_1692).
  Thiosulfate <=> Sulfite. Thiosulfate + Cyanide ion <=> Sulfite + Thiocyanate (R01931, EC 2.8.1.1). Catalysed by thiosulfate sulfurtransferase: glpE (SFV_3432); thiosulfate sulfurtransferase: pspE (SFV_1322).
  P1,P4-Bis(5'-adenosyl)tetraphosphate <=> ADP. P1,P4-Bis(5'-adenosyl)tetraphosphate + H2O <=> 2 ADP (R00125, EC 3.6.1.41). Catalysed by bis(5'-nucleosyl)-tetraphosphatase (symmetrical): apaH (SFV_0043).
  AMP <=> Adenine. AMP + H2O <=> Adenine + D-Ribose 5-phosphate (R00182, EC 3.2.2.4). Catalysed by AMP nucleosidase: amn (SFV_2053); pyrimidine/purine-5'-nucleotide nucleosidase: ygdH (SFV_2662).
  Adenosine <=> Adenine. Adenosine + Orthophosphate <=> Adenine + alpha-D-Ribose 1-phosphate (R01561, EC 2.4.2.1). Catalysed by purine-nucleoside phosphorylase: deoD; purine-nucleoside/S-methyl-5'-thioadenosine phosphorylase / adenosine deaminase: yfiH; purine/pyrimidine-nucleoside phosphorylase: yaiE.
  AMP <=> Adenine. AMP + Diphosphate <=> Adenine + 5-Phospho-alpha-D-ribose 1-diphosphate (R00190, EC 2.4.2.7). Catalysed by adenine phosphoribosyltransferase: apt (SFV_0442).
  ATP <=> AMP. ATP + H2O <=> AMP + Diphosphate (R00087, EC 3.6.1.9). Catalysed by nucleoside triphosphate diphosphatase: mazG.
  ATP <=> 3',5'-Cyclic AMP. ATP <=> 3',5'-Cyclic AMP + Diphosphate (R00089, EC 4.6.1.1). Catalysed by adenylate cyclase, class 1: cyaA.
  3',5'-Cyclic AMP <=> AMP. 3',5'-Cyclic AMP + H2O <=> AMP (R00191, EC 3.1.4.53). Catalysed by 3',5'-cyclic-AMP phosphodiesterase: icc (SFV_3077).
  dATP <=> dADP. dATP + Pyruvate <=> dADP + Phosphoenolpyruvate (R01138, EC 2.7.1.40). Catalysed by pyruvate kinase: pykF, pykA.
  dADP <=> dAMP. ATP + dAMP <=> ADP + dADP (R01547, EC 2.7.4.3). Catalysed by adenylate kinase: adk.
  dAMP <=> Deoxyadenosine. dAMP + H2O <=> Deoxyadenosine + Orthophosphate (R02088, EC 3.1.3.5, 3.1.3.89). Catalysed by 5'-nucleotidase: nagD; 5'/3'-nucleotidase: surE; 5'-deoxynucleotidase: SFV_2358.
  Deoxyadenosine <=> Deoxyinosine. Deoxyadenosine + H2O <=> Deoxyinosine + Ammonia (R02556, EC 3.5.4.4). Catalysed by adenosine deaminase: add.
  Deoxyadenosine <=> Adenine. Deoxyadenosine + Orthophosphate <=> Adenine + 2-Deoxy-D-ribose 1-phosphate (R02557, EC 2.4.2.1). Catalysed by purine-nucleoside phosphorylase: deoD.
  ATP <=> dATP. ATP + Formate <=> dATP + CO2 + H2O (R11634, EC 1.1.98.6). Catalysed by ribonucleoside-triphosphate reductase (formate): nrdD.
  Methanesulfonic acid <=> Sulfite. Methanesulfonic acid + Reduced FMN + Oxygen <=> FMN + Sulfite + H2O + Formaldehyde (R10206, EC 1.14.14.34, 1.14.14.5). Catalysed by FMN reductase: ycbP (SFV_0941); alkanesulfonate monooxygenase: ycbN (SFV_0939).
  Dimethyl sulfide <=> Dimethyl sulfoxide. Dimethyl sulfide + Menaquinone + H2O <=> Dimethyl sulfoxide + Menaquinol (R09501, EC 1.8.5.3). Catalysed by anaerobic dimethyl sulfoxide reductase subunit B: dmsB (SFV_0886); anaerobic dimethyl sulfoxide reductase subunit C: dmsC (SFV_0887).
  L-Methionine <=> L-Methionine S-oxide. L-Methionine + Thioredoxin disulfide + H2O <=> L-Methionine S-oxide + Thioredoxin (R02025, EC 1.8.4.14). Catalysed by L-methionine (R)-S-oxide reductase: SFV_1397.
  Cob(I)yrinate a,c diamide <=> Adenosyl cobyrinate a,c diamide. Cob(I)yrinate a,c diamide + ATP <=> Adenosyl cobyrinate a,c diamide + Triphosphate (R05220, EC 2.5.1.17). Catalysed by cob(I)alamin adenosyltransferase: btuR.
  1-(5'-Phosphoribosyl)-5-amino-4-imidazolecarboxamide <=> 5-Amino-4-imidazolecarboxyamide. 1-(5'-Phosphoribosyl)-5-amino-4-imidazolecarboxamide + Diphosphate <=> 5-Amino-4-imidazolecarboxyamide + 5-Phospho-alpha-D-ribose 1-diphosphate (R04378, EC 2.4.2.7). Catalysed by adenine phosphoribosyltransferase: apt.
  IMP <=> Inosine. ATP + Inosine <=> ADP + IMP (R01131, EC 2.7.1.73). Catalysed by inosine kinase: gsk.
  Hypoxanthine <=> Adenine. Adenine + H2O <=> Hypoxanthine + Ammonia (R01244, EC 3.5.4.2). Catalysed by adenine deaminase: yicP (SFV_3844).
  Hypoxanthine <=> Deoxyinosine. Deoxyinosine + Orthophosphate <=> Hypoxanthine + 2-Deoxy-D-ribose 1-phosphate (R02748, EC 2.4.2.1). Catalysed by purine-nucleoside phosphorylase: deoD.
  IMP <=> Hypoxanthine. IMP + Diphosphate <=> Hypoxanthine + 5-Phospho-alpha-D-ribose 1-diphosphate (R01132, EC 2.4.2.8). Catalysed by hypoxanthine phosphoribosyltransferase: hpt.
  IMP <=> GMP. IMP + Ammonia + NADP+ <=> GMP + NADPH + H+ (R01134, EC 1.7.1.7). Catalysed by GMP reductase: guaC (SFV_0096).
  Dimethylallyl diphosphate <=> tRNA containing 6-isopentenyladenosine. Dimethylallyl diphosphate + tRNA adenine <=> Diphosphate + tRNA containing 6-isopentenyladenosine (R01122, EC 2.5.1.75). Catalysed by tRNA dimethylallyltransferase: miaA (SFV_4329).
  3-Methyl-2-oxobutanoic acid <=> L-Valine. L-Valine + Pyruvate <=> 3-Methyl-2-oxobutanoic acid + L-Alanine (R01215, EC 2.6.1.66). Catalysed by valine--pyruvate aminotransferase: avtA (SFV_3968); alanine-synthesizing transaminase: SFV_2357.
  2-Oxobutanoate <=> Propanoyl-CoA. 2-Oxobutanoate + CoA <=> Propanoyl-CoA + Formate (R06987, EC 2.3.1.54). Catalysed by formate C-acetyltransferase: pflB, tdcE.
  D-Fructose <=> D-Fructose 6-phosphate. ATP + D-Fructose <=> ADP + D-Fructose 6-phosphate (R00760, EC 2.7.1.4). Catalysed by fructokinase: yajF (SFV_0359), SFV_2420.
  D-Fructose 1-phosphate <=> Glycerone phosphate. D-Fructose 1-phosphate <=> Glycerone phosphate + D-Glyceraldehyde (R02568, EC 4.1.2.13). Catalysed by fructose-bisphosphate aldolase, class II: fba; fructose-bisphosphate aldolase, class I: SFV_2152.
  D-Fructose 1-phosphate <=> D-Fructose 1,6-bisphosphate. ATP + D-Fructose 1-phosphate <=> ADP + D-Fructose 1,6-bisphosphate (R13203, EC 2.7.1.56). Catalysed by 1-phosphofructokinase: fruK (SFV_2243).
  D-Mannose <=> D-Mannose 6-phosphate. Protein N(pi)-phospho-L-histidine + D-Mannose <=> Protein histidine + D-Mannose 6-phosphate (R02630, EC 2.7.1.191). Catalysed by mannose PTS system EIIAB component: manX (SFV_1412); mannose PTS system EIIC component: manY (SFV_1411); mannose PTS system EIID component: manZ (SFV_1410).
  D-Fructose <=> D-Fructose 1-phosphate. Protein N(pi)-phospho-L-histidine + D-Fructose <=> Protein histidine + D-Fructose 1-phosphate (R03232, EC 2.7.1.202). Catalysed by fructose PTS system EIIBC or EIIC component: fruA (SFV_2242).
  alpha-D-Glucose <=> beta-D-Glucose (R01602, EC 5.1.3.3). Catalysed by aldose 1-epimerase: galM, yphB, yihR.
  beta-D-Glucose <=> beta-D-Glucose 6-phosphate. ATP + beta-D-Glucose <=> ADP + beta-D-Glucose 6-phosphate (R01600, EC 2.7.1.2). Catalysed by glucokinase: glk.
  alpha-D-Glucose 6-phosphate <=> alpha-D-Glucose. Protein N(pi)-phospho-L-histidine + D-Glucose <=> Protein histidine + alpha-D-Glucose 6-phosphate (R02738, EC 2.7.1.199). Catalysed by sugar PTS system EIIA component: crr (SFV_2469); glucose PTS system EIICB or EIICBA component: ptsG (SFV_1121); maltose/glucose PTS system EIICB component: malX (SFV_1638).
  CTP <=> CMP. CTP + H2O <=> CMP + Diphosphate (R00515, EC 3.6.1.65, 3.6.1.9, 3.6.1.-). Catalysed by nucleoside triphosphate diphosphatase: mazG; nucleoside triphosphate pyrophosphatase: yhdE (SFV_3274); (d)CTP diphosphatase: SFV_1459.
  CMP <=> Cytosine. CMP + H2O <=> Cytosine + D-Ribose 5-phosphate (R00510, EC 3.2.2.10). Catalysed by pyrimidine/purine-5'-nucleotide nucleosidase: ygdH.
  CMP <=> Cytidine. CMP + H2O <=> Cytidine + Orthophosphate (R00511, EC 3.1.3.5, 3.1.3.-). Catalysed by 5'-nucleotidase: nagD; 5'/3'-nucleotidase: surE; pyrimidine 5'-nucleotidase: yjjG (SFV_4408).
  Cytidine <=> Uridine. Cytidine + H2O <=> Uridine + Ammonia (R01878, EC 3.5.4.5). Catalysed by cytidine deaminase: cdd (SFV_2218).
  Uridine <=> Uracil. Uridine + H2O <=> Uracil + D-Ribose (R01080, EC 3.2.2.8). Catalysed by pyrimidine-specific ribonucleoside hydrolase: ybeK (SFV_0675); ribosylpyrimidine nucleosidase: yeiK (SFV_2237); non-specific riboncleoside hydrolase: yaaF (SFV_0024).
  Uracil <=> Pseudouridine 5'-phosphate. Uracil + D-Ribose 5-phosphate <=> Pseudouridine 5'-phosphate + H2O (R01055, EC 4.2.1.70). Catalysed by pseudouridylate synthase: yeiN (SFV_2240).
  Cytidine <=> Cytosine. Cytidine + H2O <=> Cytosine + D-Ribose (R02137, EC 3.2.2.8). Catalysed by pyrimidine-specific ribonucleoside hydrolase: ybeK; ribosylpyrimidine nucleosidase: yeiK; non-specific riboncleoside hydrolase: yaaF.
  Cytidine <=> Cytosine. Cytidine + Orthophosphate <=> Cytosine + alpha-D-Ribose 1-phosphate (R02296, EC 2.4.2.2). Catalysed by purine/pyrimidine-nucleoside phosphorylase: yaiE.
  CMP <=> Cytidine. ATP + Cytidine <=> ADP + CMP (R00513, EC 2.7.1.48). Catalysed by uridine kinase: udk (SFV_2125).
  CMP <=> Cytidine. UTP + Cytidine <=> UDP + CMP (R00516). Catalysed by uridine kinase: udk.
  CMP <=> Cytidine. GTP + Cytidine <=> GDP + CMP (R00517, EC 2.7.1.48). Catalysed by uridine kinase: udk.
  CMP <=> Cytidine. dATP + Cytidine <=> dADP + CMP (R01548). Catalysed by uridine kinase: udk.
  CMP <=> Cytidine. dGTP + Cytidine <=> dGDP + CMP (R02091). Catalysed by uridine kinase: udk.
  CMP <=> Cytidine. dCTP + Cytidine <=> dCDP + CMP (R02371). Catalysed by uridine kinase: udk.
  CMP <=> Cytidine. dUTP + Cytidine <=> dUDP + CMP (R02372). Catalysed by uridine kinase: udk.
  CDP <=> CMP. ATP + CMP <=> ADP + CDP (R00512, EC 2.7.4.25). Catalysed by CMP/dCMP kinase: cmk (SFV_0911).
  dCTP <=> dCMP. dCTP + H2O <=> dCMP + Diphosphate (R01668, EC 3.6.1.65). Catalysed by (d)CTP diphosphatase: SFV_1459.
  dCTP <=> dUTP. dCTP + H2O <=> dUTP + Ammonia (R02325, EC 3.5.4.13). Catalysed by dCTP deaminase: dcd (SFV_2124).
  dUDP <=> dUMP. ATP + dUMP <=> ADP + dUDP (R02098, EC 2.7.4.9). Catalysed by dTMP kinase: tmk.
  dUTP <=> UTP. UTP + Formate <=> dUTP + CO2 + H2O (R11635, EC 1.1.98.6). Catalysed by ribonucleoside-triphosphate reductase (formate): nrdD.
  CTP <=> dCTP. CTP + Formate <=> dCTP + CO2 + H2O (R11636, EC 1.1.98.6). Catalysed by ribonucleoside-triphosphate reductase (formate): nrdD.
  L-Serine <=> D-Serine (R00589, EC 5.1.1.10). Catalysed by amino-acid racemase: ygeA.
  D-Serine <=> Pyruvate. D-Serine <=> Pyruvate + Ammonia (R00221, EC 4.3.1.18). Catalysed by D-serine dehydratase: dsdA (SFV_2425).
  L-Serine <=> Dehydroalanine. L-Serine <=> Dehydroalanine + H2O (R00590, EC 4.3.1.17). Catalysed by L-serine dehydratase: sdaA, sdaB, yhaP.
  L-Serine <=> 5,10-Methylenetetrahydromethanopterin. L-Serine + 5,6,7,8-Tetrahydromethanopterin <=> 5,10-Methylenetetrahydromethanopterin + Glycine + H2O (R09099, EC 2.1.2.1). Catalysed by glycine hydroxymethyltransferase: glyA.
  D-Glycerate <=> 2-Hydroxy-3-oxopropanoate. D-Glycerate + NAD+ <=> 2-Hydroxy-3-oxopropanoate + NADH + H+ (R01745, EC 1.1.1.60). Catalysed by 2-hydroxy-3-oxopropionate reductase: yhaE (SFV_3165).
  D-Glycerate <=> 2-Hydroxy-3-oxopropanoate. D-Glycerate + NADP+ <=> 2-Hydroxy-3-oxopropanoate + NADPH + H+ (R01747, EC 1.1.1.60). Catalysed by 2-hydroxy-3-oxopropionate reductase: yhaE.
  Chitobiose <=> N-Acetyl-D-glucosamine. Chitobiose + H2O <=> 2 N-Acetyl-D-glucosamine (R00022, EC 3.2.1.52). Catalysed by beta-N-acetylhexosaminidase: ycfO (SFV_1127).
  Uroporphyrinogen I <=> Coproporphyrinogen I. Uroporphyrinogen I <=> Coproporphyrinogen I + 4 CO2 (R04972, EC 4.1.1.37). Catalysed by uroporphyrinogen decarboxylase: hemE.
  Hydroxyproline <=> L-1-Pyrroline-3-hydroxy-5-carboxylate. Hydroxyproline + NAD+ <=> L-1-Pyrroline-3-hydroxy-5-carboxylate + NADH + H+ (R03291, EC 1.5.1.2). Catalysed by pyrroline-5-carboxylate reductase: proC.
  Hydroxyproline <=> L-1-Pyrroline-3-hydroxy-5-carboxylate. Hydroxyproline + NADP+ <=> L-1-Pyrroline-3-hydroxy-5-carboxylate + NADPH + H+ (R03293, EC 1.5.1.2). Catalysed by pyrroline-5-carboxylate reductase: proC.
  alpha-D-Ribose 1-phosphate <=> D-Ribose 5-phosphate (R01057, EC 5.4.2.2, 5.4.2.7). Catalysed by phosphoglucomutase: pgm; phosphopentomutase: yhfW (SFV_3385), deoB (SFV_4417).
  UMP <=> UTP. UTP + H2O <=> UMP + Diphosphate (R00662, EC 3.6.1.9, 3.6.1.-). Catalysed by nucleoside triphosphate diphosphatase: mazG; nucleoside triphosphate pyrophosphatase: yhdE; UTP pyrophosphatase: SFV_3125.
  UMP <=> Uridine. UMP + H2O <=> Uridine + Orthophosphate (R00963, EC 3.1.3.5, 3.1.3.-). Catalysed by 5'-nucleotidase: nagD; 5'/3'-nucleotidase: surE; pyrimidine 5'-nucleotidase: yjjG.
  UMP <=> Uracil. UMP + Diphosphate <=> Uracil + 5-Phospho-alpha-D-ribose 1-diphosphate (R00966, EC 2.4.2.9). Catalysed by uracil phosphoribosyltransferase: upp (SFV_2543).
  UMP <=> Uridine. UTP + Uridine <=> UDP + UMP (R00967). Catalysed by uridine kinase: udk.
  UMP <=> Uridine. GTP + Uridine <=> GDP + UMP (R00968, EC 2.7.1.48). Catalysed by uridine kinase: udk.
  UMP <=> Uridine. ITP + Uridine <=> IDP + UMP (R00970). Catalysed by uridine kinase: udk.
  UMP <=> Uridine. dGTP + Uridine <=> dGDP + UMP (R01880). Catalysed by uridine kinase: udk.
  UMP <=> Uridine. dTTP + Uridine <=> dTDP + UMP (R02097). Catalysed by uridine kinase: udk.
  UMP <=> Uridine. dCTP + Uridine <=> dCDP + UMP (R02327). Catalysed by uridine kinase: udk.
  UMP <=> Uridine. dUTP + Uridine <=> dUDP + UMP (R02332). Catalysed by uridine kinase: udk.
  UMP <=> Uracil. UMP + H2O <=> Uracil + D-Ribose 5-phosphate (R12955, EC 3.2.2.10). Catalysed by pyrimidine/purine-5'-nucleotide nucleosidase: ygdH.
  Riboflavin <=> FMN. FMN + H2O <=> Riboflavin + Orthophosphate (R00548, EC 3.1.3.102, 3.1.3.2). Catalysed by 4-phytase / acid phosphatase: appA (SFV_0989); acid phosphatase (class B): aphA (SFV_4158); FMN hydrolase / 5-amino-6-(5-phospho-D-ribitylamino)uracil phosphatase: SFV_0829; FMN hydrolase / 5-amino-6-(5-phospho-D-ribitylamino)uracil phosphatase: yigB.
  Thiamin diphosphate <=> Thiamin monophosphate. Thiamin diphosphate + H2O <=> Thiamin monophosphate + Orthophosphate (R00615, EC 3.6.1.-). Catalysed by ribosome biogenesis GTPase / thiamine phosphate phosphatase: yjeQ.
  Thiamin diphosphate <=> Thiamin triphosphate. Thiamin diphosphate + ADP <=> Thiamin triphosphate + AMP (R11319, EC 2.7.4.3). Catalysed by adenylate kinase: adk.
  Inositol 1-phosphate <=> myo-Inositol. Inositol 1-phosphate + H2O <=> myo-Inositol + Orthophosphate (R01185, EC 3.1.3.25). Catalysed by myo-inositol-1(or 4)-monophosphatase: suhB.
  Menaquinone <=> Menaquinol. Menaquinone + H+ + NADH <=> Menaquinol + NAD+ (R02964, EC 1.6.5.2). Catalysed by NAD(P)H dehydrogenase (quinone): wrbA (SFV_1016); NAD(P)H dehydrogenase (quinone): ytfG (SFV_4275).
  2-Polyprenyl-6-methoxyphenol <=> 2-Polyprenyl-6-methoxy-1,4-benzoquinone. 2-Polyprenyl-6-methoxyphenol + Oxygen <=> 2-Polyprenyl-6-methoxy-1,4-benzoquinone + H2O (R08773, EC 1.14.13.-). Catalysed by 2-octaprenyl-6-methoxyphenol hydroxylase: ubiH.
  2-Polyprenyl-6-methoxy-1,4-benzoquinone <=> 2-Polyprenyl-3-methyl-6-methoxy-1,4-benzoquinone. 2-Polyprenyl-6-methoxy-1,4-benzoquinone + S-Adenosyl-L-methionine <=> 2-Polyprenyl-3-methyl-6-methoxy-1,4-benzoquinone + S-Adenosyl-L-homocysteine (R08774). Catalysed by demethylmenaquinone methyltransferase / 2-methoxy-6-polyprenyl-1,4-benzoquinol methylase: ubiE.
  2-Polyprenyl-3-methyl-6-methoxy-1,4-benzoquinone <=> 2-Polyprenyl-3-methyl-5-hydroxy-6-methoxy-1,4-benzoquinone. 2-Polyprenyl-3-methyl-6-methoxy-1,4-benzoquinone + Reduced acceptor + Oxygen <=> 2-Polyprenyl-3-methyl-5-hydroxy-6-methoxy-1,4-benzoquinone + Acceptor + H2O (R08775, EC 1.14.13.-). Catalysed by 3-demethoxyubiquinol 3-hydroxylase: yleB.
  Links Ubiquinol and Ubiquinone. 2 Ubiquinol + Oxygen + 4 H+ <=> 2 Ubiquinone + 2 H2O + 4 H+ (R11325, EC 7.1.1.7). Catalysed by cytochrome bd ubiquinol oxidase subunit I: cydA (SFV_0603), appC (SFV_0987); cytochrome bd ubiquinol oxidase subunit II: cydB (SFV_0602), appB (SFV_0988).
  meso-2,6-Diaminoheptanedioate <=> UDP-N-acetylmuramoyl-L-alanyl-gamma-D-glutamyl-meso-2,6-diaminopimelate. ATP + UDP-N-acetylmuramoyl-L-alanyl-D-glutamate + meso-2,6-Diaminoheptanedioate <=> ADP + Orthophosphate + UDP-N-acetylmuramoyl-L-alanyl-gamma-D-glutamyl-meso-2,6-diaminopimelate (R02788, EC 6.3.2.13). Catalysed by UDP-N-acetylmuramoyl-L-alanyl-D-glutamate--2,6-diaminopimelate ligase: murE (SFV_0078).
  UDP-N-acetylmuramoyl-L-alanyl-gamma-D-glutamyl-meso-2,6-diaminopimelate <=> UDP-N-acetylmuramoyl-L-alanyl-D-glutamyl-6-carboxy-L-lysyl-D-alanyl-D-alanine. ATP + UDP-N-acetylmuramoyl-L-alanyl-gamma-D-glutamyl-meso-2,6-diaminopimelate + D-Alanyl-D-alanine <=> ADP + Orthophosphate + UDP-N-acetylmuramoyl-L-alanyl-D-glutamyl-6-carboxy-L-lysyl-D-alanyl-D-alanine (R04617, EC 6.3.2.10). Catalysed by UDP-N-acetylmuramoyl-tripeptide--D-alanyl-D-alanine ligase: murF (SFV_0079).
  UDP-N-acetylmuramoyl-L-alanyl-D-glutamyl-6-carboxy-L-lysyl-D-alanyl-D-alanine <=> Undecaprenyl-diphospho-N-acetylmuramoyl-L-alanyl-D-glutamyl-meso-2,6-diaminopimeloyl-D-alanyl-D-alanine. UDP-N-acetylmuramoyl-L-alanyl-D-glutamyl-6-carboxy-L-lysyl-D-alanyl-D-alanine + di-trans,poly-cis-Undecaprenyl phosphate <=> UMP + Undecaprenyl-diphospho-N-acetylmuramoyl-L-alanyl-D-glutamyl-meso-2,6-diaminopimeloyl-D-alanyl-D-alanine (R05630, EC 2.7.8.13). Catalysed by phospho-N-acetylmuramoyl-pentapeptide-transferase: mraY (SFV_0080).
  Undecaprenyl-diphospho-N-acetylmuramoyl-L-alanyl-D-glutamyl-meso-2,6-diaminopimeloyl-D-alanyl-D-alanine <=> Undecaprenyl-diphospho-N-acetylmuramoyl-(N-acetylglucosamine)-L-alanyl-D-glutamyl-meso-2,6-diaminopimeloyl-D-alanyl-D-alanine. Undecaprenyl-diphospho-N-acetylmuramoyl-L-alanyl-D-glutamyl-meso-2,6-diaminopimeloyl-D-alanyl-D-alanine + UDP-N-acetyl-alpha-D-glucosamine <=> Undecaprenyl-diphospho-N-acetylmuramoyl-(N-acetylglucosamine)-L-alanyl-D-glutamyl-meso-2,6-diaminopimeloyl-D-alanyl-D-alanine + UDP (R05032, EC 2.4.1.227). Catalysed by UDP-N-acetylglucosamine--N-acetylmuramyl-(pentapeptide) pyrophosphoryl-undecaprenol N-acetylglucosamine transferase: murG (SFV_0083).
  UDP-glucose <=> D-Glucose 1-phosphate. UDP-glucose + H2O <=> UMP + D-Glucose 1-phosphate (R00287, EC 3.6.1.9). Catalysed by nucleoside triphosphate diphosphatase: mazG.
  Sucrose <=> D-Glucose + D-Fructose. Sucrose + H2O <=> D-Fructose + D-Glucose (R00801, EC 3.2.1.20, 3.2.1.26). Catalysed by alpha-glucosidase: malZ (SFV_0368); beta-fructofuranosidase: SFV_2422.
  alpha,alpha-Trehalose <=> D-Glucose. alpha,alpha-Trehalose + H2O <=> 2 D-Glucose (R00010, EC 3.2.1.28). Catalysed by alpha,alpha-trehalase: treA (SFV_1211), treF (SFV_3570).
  alpha,alpha'-Trehalose 6-phosphate <=> D-Glucose. H2O + alpha,alpha'-Trehalose 6-phosphate <=> D-Glucose + D-Glucose 6-phosphate (R00837, EC 3.2.1.93). Catalysed by trehalose-6-phosphate hydrolase: treC (SFV_4252).
  alpha,alpha'-Trehalose 6-phosphate <=> alpha,alpha-Trehalose. alpha,alpha'-Trehalose 6-phosphate + H2O <=> alpha,alpha-Trehalose + Orthophosphate (R02778, EC 3.1.3.12). Catalysed by trehalose 6-phosphate phosphatase: otsB (SFV_1941).
  Cellobiose <=> D-Glucose. Cellobiose + H2O <=> 2 D-Glucose (R00306, EC 3.2.1.21). Catalysed by beta-glucosidase: bglX.
  Cellodextrin <=> Cellobiose. Cellodextrin + (n-2) H2O <=> (n-2) D-Glucose + Cellobiose (R02887, EC 3.2.1.21). Catalysed by beta-glucosidase: bglX.
  beta-D-Glucoside <=> D-Glucose. beta-D-Glucoside + H2O <=> D-Glucose + ROH (R03527, EC 3.2.1.21). Catalysed by beta-glucosidase: bglX.
  D-Glucarate <=> 5-Dehydro-4-deoxy-D-glucarate. D-Glucarate <=> 5-Dehydro-4-deoxy-D-glucarate + H2O (R02752, EC 4.2.1.40). Catalysed by glucarate dehydratase: ygcX (SFV_2670).
  5-Dehydro-4-deoxy-D-glucarate <=> 2-Hydroxy-3-oxopropanoate. 5-Dehydro-4-deoxy-D-glucarate <=> Pyruvate + 2-Hydroxy-3-oxopropanoate (R02754, EC 4.1.2.20). Catalysed by 2-dehydro-3-deoxyglucarate aldolase: yhaF.
  D-Glucarate <=> 2-Dehydro-3-deoxy-D-glucarate. D-Glucarate <=> 2-Dehydro-3-deoxy-D-glucarate + H2O (R08056, EC 4.2.1.40). Catalysed by glucarate dehydratase: ygcX.
  3-Dehydro-L-gulonate <=> (4R,5S)-4,5,6-Trihydroxy-2,3-dioxohexanoate. 3-Dehydro-L-gulonate + NAD+ <=> (4R,5S)-4,5,6-Trihydroxy-2,3-dioxohexanoate + NADH + H+ (R02637, EC 1.1.1.130). Catalysed by 3-dehydro-L-gulonate 2-dehydrogenase: yiaK (SFV_3965).
  3-Dehydro-L-gulonate <=> (4R,5S)-4,5,6-Trihydroxy-2,3-dioxohexanoate. 3-Dehydro-L-gulonate + NADP+ <=> (4R,5S)-4,5,6-Trihydroxy-2,3-dioxohexanoate + NADPH + H+ (R02639, EC 1.1.1.130). Catalysed by 3-dehydro-L-gulonate 2-dehydrogenase: yiaK.

This pathway is Metabolic pathways - Shigella flexneri 8401 (serotype 5b).
KEGG pathway sfv01100
